Path2Models BMID000000140445: Biosynthesis of unsaturated fatty acids
Organism: Puniceispirillum marinum (strain IMCC1322)
11 reactions and 13 genes.
The model assigns no subsystems; reactions are grouped by the KEGG pathway of their KEGG reaction, so a group may be only a fragment of its pathway. Arrows are two-way because the pipeline did not curate directions.

- H(+) + NADH(2-) + (2E)-Octadecenoyl-[acp] <=> Octadecanoyl-[acyl-carrier protein] + NAD(+) in the intracellular. R07765 (EC 1.3.1.93), encoded by SAR116_1062 or SAR116_1574.
- H2O + (2E)-Octadecenoyl-[acp] <=> 3-Hydroxyoctadecanoyl-[acp] in the intracellular. R07764 (EC 4.2.1.134), encoded by SAR116_0508.
- H(+) + 3-Oxostearoyl-[acp] + NADPH <=> 3-Hydroxyoctadecanoyl-[acp] + NADP(+) in the intracellular. R07763 (EC 1.1.1.100), encoded by SAR116_0623 or SAR116_0640 or SAR116_0921 or SAR116_0926.
- H(+) + 3-oxooctadecanoyl-CoA(4-) + NADPH <=> 3-hydroxyoctadecanoyl-CoA(4-) + NADP(+) in the intracellular. R07759 (EC 1.1.1.-, 1.1.1.211, 1.1.1.330), encoded by SAR116_0623 or SAR116_0640 or SAR116_0921 or SAR116_0926.
- CO(2) + 3-Oxostearoyl-[acp] + holo-[acyl-carrier protein] <=> carboxyacetyl-[acyl-carrier protein] + palmitoyl-[acyl-carrier protein] in the intracellular. R07762 (EC 2.3.1.179, 2.3.1.199, 2.3.1.41), encoded by SAR116_0638 or SAR116_1573.
- H2O + (2E,6Z,9Z,12Z,15Z,18Z)-Tetracosahexa-2,6,9,12,15,18-enoyl-CoA <=> (6Z,9Z,12Z,15Z,18Z)-3-Hydroxytetracosapenta-6,9,12,15,18-enoyl-CoA in the intracellular. R07951 (EC 4.2.1.-), encoded by SAR116_0556.
- H2O + stearoyl-CoA(4-) <=> H(+) + CoA + stearate in the intracellular. Stearoyl-CoA hydrolase (EC 3.1.2.2, 3.1.2.20), encoded by SAR116_1417.
- H2O + palmitoyl-CoA <=> H(+) + palmitate + CoA in the intracellular. Palmitoyl-CoA hydrolase (EC 3.1.2.2, 3.1.2.22), encoded by SAR116_1417 or SAR116_0193.
- H2O + (2E,6Z,9Z,12Z,15Z,18Z,21Z)-Tetracosahepta-2,6,9,12,15,18,21-enoyl- CoA <=> (6Z,9Z,12Z,15Z,18Z,21Z)-3-Hydroxytetracosahexa-6,9,12,15,18,21- enoyl-CoA in the intracellular. R07935 (EC 4.2.1.-, 4.2.1.74), encoded by SAR116_0556.
- 2 H(+) + 2 ferrocytochrome b5 + stearoyl-CoA(4-) + dioxygen <=> 2 ferricytochrome b5 + 2 H2O + oleoyl-CoA(4-) in the intracellular. steroyl-CoA,hydrogen-donor:oxygen oxidoreductase (EC 1.14.19.1), encoded by MetaCyc_GI1I_607_MONOMER.
- H2O + oleoyl-CoA(4-) <=> H(+) + CoA + oleate in the intracellular. Oleoyl-CoA hydrolase (EC 3.1.2.-, 3.1.2.2, 3.1.2.20), encoded by SAR116_1417.